Pathway: Biosynthesis of amino acids - Henningerozyma blattae
KEGG pathway tbl01230
Organism: Henningerozyma blattae (Eukaryotes > Fungi > Ascomycetes > Saccharomycetes)
Genes are placed on KEGG's reference pathway by orthology. The organism may not use every step.
Class: Pathway map

This map presents a modular architecture of the biosynthesis pathways of twenty amino acids, which may be viewed as consisting of the core part and its extensions. The core part is the KEGG module for conversion of three-carbon compounds from glyceraldehyde-3P to pyruvate, together with the pathways around serine and glycine. This KEGG module is the most conserved one in the KEGG MODULE database and is found in almost all the completely sequenced genomes. The extensions are the pathways containing the reaction modules RM001, RM033, RM032, and RM002 for biosynthesis of branched-chain amino acids (left) and basic amino acids (bottom), and the pathways for biosynthesis of histidine and aromatic amino acids (top right). It is interesting to note that the so-called essential amino acids that cannot be synthesized in human and other organisms generally appear in these extensions. Furthermore, the bottom extension of basic amino acids appears to be most divergent containing multiple pathways for lysine biosynthesis and multiple gene sets for arginine biosynthesis.

Valine/isoleucine biosynthesis, pyruvate => valine / 2-oxobutanoate => isoleucine (module M00019, complete in this genome):
1) Pyruvate => (S)-2-Acetolactate. (S)-2-Acetolactate + CO2 <=> 2 Pyruvate (R00226, EC 2.2.1.6). Catalysed by acetolactate synthase I/II/III large subunit: TBLA0I01400 (TBLA_0I01400); acetolactate synthase I/III small subunit: TBLA0D04820 (TBLA_0D04820).
2) (S)-2-Acetolactate <=> 3-Hydroxy-3-methyl-2-oxobutanoic acid (R05071, EC 1.1.1.86). Catalysed by ketol-acid reductoisomerase: TBLA0A08380 (TBLA_0A08380).
3) 3-Hydroxy-3-methyl-2-oxobutanoic acid => (R)-2,3-Dihydroxy-3-methylbutanoate. (R)-2,3-Dihydroxy-3-methylbutanoate + NADP+ <=> 3-Hydroxy-3-methyl-2-oxobutanoic acid + NADPH + H+ (R04440, EC 1.1.1.86). Catalysed by ketol-acid reductoisomerase: TBLA0A08380.
  Alternative to steps 2-3: (S)-2-Acetolactate => (R)-2,3-Dihydroxy-3-methylbutanoate. (R)-2,3-Dihydroxy-3-methylbutanoate + NADP+ <=> (S)-2-Acetolactate + NADPH + H+ (R04439, EC 1.1.1.86). Catalysed by ketol-acid reductoisomerase: TBLA0A08380.
4) (R)-2,3-Dihydroxy-3-methylbutanoate => 3-Methyl-2-oxobutanoic acid. (R)-2,3-Dihydroxy-3-methylbutanoate <=> 3-Methyl-2-oxobutanoic acid + H2O (R04441, EC 4.2.1.9). Catalysed by dihydroxy-acid dehydratase: TBLA0H02370 (TBLA_0H02370).
5) 3-Methyl-2-oxobutanoic acid <=> L-Valine. L-Valine + 2-Oxoglutarate <=> 3-Methyl-2-oxobutanoic acid + L-Glutamate (R01214, EC 2.6.1.42). Catalysed by branched-chain amino acid aminotransferase: TBLA0A10720 (TBLA_0A10720), TBLA0E05010 (TBLA_0E05010).
6) New starting compound: 2-Oxobutanoate => (S)-2-Aceto-2-hydroxybutanoate. Pyruvate + 2-Oxobutanoate <=> (S)-2-Aceto-2-hydroxybutanoate + CO2 (R08648, EC 2.2.1.6). Catalysed by acetolactate synthase I/II/III large subunit: TBLA0I01400; acetolactate synthase I/III small subunit: TBLA0D04820.
7) (S)-2-Aceto-2-hydroxybutanoate <=> (R)-3-Hydroxy-3-methyl-2-oxopentanoate (R05069, EC 1.1.1.86). Catalysed by ketol-acid reductoisomerase: TBLA0A08380.
8) (R)-3-Hydroxy-3-methyl-2-oxopentanoate => (R)-2,3-Dihydroxy-3-methylpentanoate. (R)-2,3-Dihydroxy-3-methylpentanoate + NADP+ <=> (R)-3-Hydroxy-3-methyl-2-oxopentanoate + NADPH + H+ (R05068, EC 1.1.1.86). Catalysed by ketol-acid reductoisomerase: TBLA0A08380.
9) (R)-2,3-Dihydroxy-3-methylpentanoate => (S)-3-Methyl-2-oxopentanoic acid. (R)-2,3-Dihydroxy-3-methylpentanoate <=> (S)-3-Methyl-2-oxopentanoic acid + H2O (R05070, EC 4.2.1.9). Catalysed by dihydroxy-acid dehydratase: TBLA0H02370.
10) (S)-3-Methyl-2-oxopentanoic acid <=> L-Isoleucine. L-Isoleucine + 2-Oxoglutarate <=> (S)-3-Methyl-2-oxopentanoic acid + L-Glutamate (R02199, EC 2.6.1.42). Catalysed by branched-chain amino acid aminotransferase: TBLA0A10720, TBLA0E05010.

Shikimate pathway, phosphoenolpyruvate + erythrose-4P => chorismate (module M00022, complete in this genome):
1) Phosphoenolpyruvate + D-Erythrose 4-phosphate => 2-Dehydro-3-deoxy-D-arabino-heptonate 7-phosphate. Phosphoenolpyruvate + D-Erythrose 4-phosphate + H2O <=> 2-Dehydro-3-deoxy-D-arabino-heptonate 7-phosphate + Orthophosphate (R01826, EC 2.5.1.54). Catalysed by 3-deoxy-7-phosphoheptulonate synthase: TBLA0A01820 (TBLA_0A01820), TBLA0E02550 (TBLA_0E02550).
2) 2-Dehydro-3-deoxy-D-arabino-heptonate 7-phosphate => 3-Dehydroquinate. 2-Dehydro-3-deoxy-D-arabino-heptonate 7-phosphate <=> 3-Dehydroquinate + Orthophosphate (R03083, EC 4.2.3.4). Catalysed by pentafunctional AROM polypeptide: TBLA0D04030 (TBLA_0D04030).
3) 3-Dehydroquinate => 3-Dehydroshikimate. 3-Dehydroquinate <=> 3-Dehydroshikimate + H2O (R03084, EC 4.2.1.10). Catalysed by pentafunctional AROM polypeptide: TBLA0D04030.
4) 3-Dehydroshikimate => Shikimate. Shikimate + NADP+ <=> 3-Dehydroshikimate + NADPH + H+ (R02413, EC 1.1.1.25). Catalysed by pentafunctional AROM polypeptide: TBLA0D04030.
5) Shikimate => Shikimate 3-phosphate. ATP + Shikimate <=> ADP + Shikimate 3-phosphate (R02412, EC 2.7.1.71). Catalysed by pentafunctional AROM polypeptide: TBLA0D04030.
6) Shikimate 3-phosphate => 5-O-(1-Carboxyvinyl)-3-phosphoshikimate. Phosphoenolpyruvate + Shikimate 3-phosphate <=> Orthophosphate + 5-O-(1-Carboxyvinyl)-3-phosphoshikimate (R03460, EC 2.5.1.19). Catalysed by pentafunctional AROM polypeptide: TBLA0D04030.
7) 5-O-(1-Carboxyvinyl)-3-phosphoshikimate => Chorismate. 5-O-(1-Carboxyvinyl)-3-phosphoshikimate <=> Chorismate + Orthophosphate (R01714, EC 4.2.3.5). Catalysed by chorismate synthase: TBLA0B07100 (TBLA_0B07100).

Tryptophan biosynthesis, chorismate => tryptophan (module M00023, complete in this genome):
1) Chorismate => Anthranilate. Chorismate + Ammonia <=> Anthranilate + Pyruvate + H2O (R00985, EC 4.1.3.27). Catalysed by anthranilate synthase / indole-3-glycerol phosphate synthase: TBLA0D03600 (TBLA_0D03600); anthranilate synthase component I: TBLA0A07670 (TBLA_0A07670). Alternatively: Chorismate + L-Glutamine <=> Anthranilate + Pyruvate + L-Glutamate (R00986, EC 4.1.3.27). Catalysed by anthranilate synthase / indole-3-glycerol phosphate synthase: TBLA0D03600; anthranilate synthase component I: TBLA0A07670.
2) Anthranilate => N-(5-Phospho-D-ribosyl)anthranilate. N-(5-Phospho-D-ribosyl)anthranilate + Diphosphate <=> Anthranilate + 5-Phospho-alpha-D-ribose 1-diphosphate (R01073, EC 2.4.2.18). Catalysed by anthranilate phosphoribosyltransferase: TBLA0A06580 (TBLA_0A06580).
3) N-(5-Phospho-D-ribosyl)anthranilate <=> 1-(2-Carboxyphenylamino)-1-deoxy-D-ribulose 5-phosphate (R03509, EC 5.3.1.24). Catalysed by phosphoribosylanthranilate isomerase: TBLA0A00200 (TBLA_0A00200).
4) 1-(2-Carboxyphenylamino)-1-deoxy-D-ribulose 5-phosphate => Indoleglycerol phosphate. 1-(2-Carboxyphenylamino)-1-deoxy-D-ribulose 5-phosphate <=> Indoleglycerol phosphate + CO2 + H2O (R03508, EC 4.1.1.48). Catalysed by anthranilate synthase / indole-3-glycerol phosphate synthase: TBLA0D03600.
5) Indoleglycerol phosphate => L-Tryptophan. L-Serine + Indoleglycerol phosphate <=> L-Tryptophan + D-Glyceraldehyde 3-phosphate + H2O (R02722, EC 4.2.1.20). Catalysed by tryptophan synthase: TBLA0A08970 (TBLA_0A08970).

Glycolysis, core module involving three-carbon compounds (module M00002, complete in this genome):
1) Glycerone phosphate <=> D-Glyceraldehyde 3-phosphate. D-Glyceraldehyde 3-phosphate <=> Glycerone phosphate (R01015, EC 5.3.1.1). Catalysed by triosephosphate isomerase (TIM): TBLA0I02040 (TBLA_0I02040).
2) D-Glyceraldehyde 3-phosphate <=> 3-Phospho-D-glyceroyl phosphate. D-Glyceraldehyde 3-phosphate + Orthophosphate + NAD+ <=> 3-Phospho-D-glyceroyl phosphate + NADH + H+ (R01061, EC 1.2.1.12). Catalysed by glyceraldehyde 3-phosphate dehydrogenase (phosphorylating): TBLA0B07730 (TBLA_0B07730), TBLA0H02450 (TBLA_0H02450).
3) 3-Phospho-D-glyceroyl phosphate <=> 3-Phospho-D-glycerate. ATP + 3-Phospho-D-glycerate <=> ADP + 3-Phospho-D-glyceroyl phosphate (R01512, EC 2.7.2.3). Catalysed by phosphoglycerate kinase: TBLA0D04360 (TBLA_0D04360).
4) 3-Phospho-D-glycerate <=> 2-Phospho-D-glycerate. 2-Phospho-D-glycerate <=> 3-Phospho-D-glycerate (R01518, EC 5.4.2.11). Catalysed by 2,3-bisphosphoglycerate-dependent phosphoglycerate mutase: TBLA0C03010 (TBLA_0C03010), TBLA0G00870 (TBLA_0G00870).
5) 2-Phospho-D-glycerate <=> Phosphoenolpyruvate. 2-Phospho-D-glycerate <=> Phosphoenolpyruvate + H2O (R00658, EC 4.2.1.11). Catalysed by enolase 1/2/3: TBLA0C06650 (TBLA_0C06650), TBLA0E01540 (TBLA_0E01540).
6) Phosphoenolpyruvate => Pyruvate. ATP + Pyruvate <=> ADP + Phosphoenolpyruvate (R00200, EC 2.7.1.40). Catalysed by pyruvate kinase: TBLA0A04510 (TBLA_0A04510).

Threonine biosynthesis, aspartate => homoserine => threonine (module M00018, complete in this genome):
1) L-Aspartate => 4-Phospho-L-aspartate. ATP + L-Aspartate <=> ADP + 4-Phospho-L-aspartate (R00480, EC 2.7.2.4). Catalysed by aspartate kinase: TBLA0D04180 (TBLA_0D04180).
2) 4-Phospho-L-aspartate => L-Aspartate 4-semialdehyde. L-Aspartate 4-semialdehyde + Orthophosphate + NADP+ <=> 4-Phospho-L-aspartate + NADPH + H+ (R02291, EC 1.2.1.11). Catalysed by aspartate-semialdehyde dehydrogenase: TBLA0H01200 (TBLA_0H01200).
3) L-Aspartate 4-semialdehyde => L-Homoserine. L-Homoserine + NAD+ <=> L-Aspartate 4-semialdehyde + NADH + H+ (R01773, EC 1.1.1.3). Catalysed by homoserine dehydrogenase: TBLA0E04890 (TBLA_0E04890). Alternatively: L-Homoserine + NADP+ <=> L-Aspartate 4-semialdehyde + NADPH + H+ (R01775, EC 1.1.1.3). Catalysed by homoserine dehydrogenase: TBLA0E04890.
4) L-Homoserine => O-Phospho-L-homoserine. ATP + L-Homoserine <=> ADP + O-Phospho-L-homoserine (R01771, EC 2.7.1.39). Catalysed by homoserine kinase: TBLA0A10450 (TBLA_0A10450).
5) O-Phospho-L-homoserine => L-Threonine. O-Phospho-L-homoserine + H2O <=> L-Threonine + Orthophosphate (R01466, EC 4.2.3.1). Catalysed by threonine synthase: TBLA0F04050 (TBLA_0F04050).

Pentose phosphate pathway, non-oxidative phase, fructose-6P => ribose-5P (module M00007, complete in this genome):
1) D-Fructose 6-phosphate + D-Glyceraldehyde 3-phosphate <=> D-Erythrose 4-phosphate + D-Xylulose 5-phosphate (R01067, EC 2.2.1.1). Catalysed by transketolase: TBLA0H01480 (TBLA_0H01480).
2) D-Erythrose 4-phosphate + D-Fructose 6-phosphate <=> Sedoheptulose 7-phosphate + D-Glyceraldehyde 3-phosphate. Sedoheptulose 7-phosphate + D-Glyceraldehyde 3-phosphate <=> D-Erythrose 4-phosphate + D-Fructose 6-phosphate (R08575, EC 2.2.1.2). Catalysed by transaldolase: TBLA0A08400 (TBLA_0A08400).
3) Sedoheptulose 7-phosphate + D-Glyceraldehyde 3-phosphate <=> D-Ribose 5-phosphate + D-Xylulose 5-phosphate (R01641, EC 2.2.1.1). Catalysed by transketolase: TBLA0H01480.
4) D-Xylulose 5-phosphate <=> D-Ribulose 5-phosphate. D-Ribulose 5-phosphate <=> D-Xylulose 5-phosphate (R01529, EC 5.1.3.1). Catalysed by ribulose-phosphate 3-epimerase: TBLA0B07780 (TBLA_0B07780).
5) D-Ribulose 5-phosphate <=> D-Ribose 5-phosphate. D-Ribose 5-phosphate <=> D-Ribulose 5-phosphate (R01056, EC 5.3.1.6). Catalysed by ribose 5-phosphate isomerase A: TBLA0B01470 (TBLA_0B01470), TBLA0B01785 (TBLA_0B01785).

Citrate cycle, first carbon oxidation, oxaloacetate => 2-oxoglutarate (module M00010, complete in this genome):
1) Oxaloacetate + Acetyl-CoA => Citrate. Citrate + CoA <=> Acetyl-CoA + H2O + Oxaloacetate (R00351, EC 2.3.3.1). Catalysed by citrate synthase: TBLA0C05230 (TBLA_0C05230), TBLA0D04320 (TBLA_0D04320).
2) Citrate => Isocitrate. Citrate <=> cis-Aconitate + H2O (R01325, EC 4.2.1.3). Catalysed by aconitate hydratase: TBLA0B09940 (TBLA_0B09940). Then: Isocitrate <=> cis-Aconitate + H2O (R01900, EC 4.2.1.3). Catalysed by aconitate hydratase: TBLA0B09940. Alternatively: Citrate <=> Isocitrate (R01324, EC 4.2.1.3). Catalysed by aconitate hydratase: TBLA0B09940.
3) Isocitrate => 2-Oxoglutarate. Isocitrate + NADP+ <=> Oxalosuccinate + NADPH + H+ (R01899, EC 1.1.1.42). Catalysed by isocitrate dehydrogenase: TBLA0A08010 (TBLA_0A08010), TBLA0C01290 (TBLA_0C01290). Then: Oxalosuccinate <=> 2-Oxoglutarate + CO2 (R00268, EC 1.1.1.42). Catalysed by isocitrate dehydrogenase: TBLA0A08010, TBLA0C01290. Alternatively: Isocitrate + NADP+ <=> 2-Oxoglutarate + CO2 + NADPH + H+ (R00267, EC 1.1.1.42). Catalysed by isocitrate dehydrogenase: TBLA0A08010, TBLA0C01290. Alternatively: Isocitrate + NAD+ <=> 2-Oxoglutarate + CO2 + NADH + H+ (R00709, EC 1.1.1.41). Catalysed by isocitrate dehydrogenase (NAD+): TBLA0B02240 (TBLA_0B02240), TBLA0B06910 (TBLA_0B06910).

Lysine biosynthesis, 2-oxoglutarate => 2-oxoadipate (module M00433, complete in this genome):
1) 2-Oxoglutarate + Acetyl-CoA => (R)-2-Hydroxybutane-1,2,4-tricarboxylate. Acetyl-CoA + H2O + 2-Oxoglutarate <=> (R)-2-Hydroxybutane-1,2,4-tricarboxylate + CoA (R00271, EC 2.3.3.14). Catalysed by homocitrate synthase: TBLA0A05940 (TBLA_0A05940).
2) (R)-2-Hydroxybutane-1,2,4-tricarboxylate => (Z)-But-1-ene-1,2,4-tricarboxylate. (R)-2-Hydroxybutane-1,2,4-tricarboxylate <=> (Z)-But-1-ene-1,2,4-tricarboxylate + H2O (R03444, EC 4.2.1.-). Catalysed by homoaconitase: TBLA0J00580 (TBLA_0J00580).
3) (Z)-But-1-ene-1,2,4-tricarboxylate => Homoisocitrate. Homoisocitrate <=> (Z)-But-1-ene-1,2,4-tricarboxylate + H2O (R04371, EC 4.2.1.36). Catalysed by homoaconitate hydratase: TBLA0A01460 (TBLA_0A01460).
4) Homoisocitrate => 2-Oxoadipate. Homoisocitrate + NAD+ <=> 2-Oxoadipate + CO2 + NADH + H+ (R01934, EC 1.1.1.87). Catalysed by homoisocitrate dehydrogenase: TBLA0B05940 (TBLA_0B05940).

Serine biosynthesis, glycerate-3P => serine (module M00020, complete in this genome):
1) 3-Phospho-D-glycerate <=> 3-Phosphonooxypyruvate. 3-Phospho-D-glycerate + NAD+ <=> 3-Phosphonooxypyruvate + NADH + H+ (R01513, EC 1.1.1.95). Catalysed by D-3-phosphoglycerate dehydrogenase / 2-oxoglutarate reductase: TBLA0F01940 (TBLA_0F01940).
2) 3-Phosphonooxypyruvate <=> O-Phospho-L-serine. O-Phospho-L-serine + 2-Oxoglutarate <=> 3-Phosphonooxypyruvate + L-Glutamate (R04173, EC 2.6.1.52). Catalysed by phosphoserine aminotransferase: TBLA0A09770 (TBLA_0A09770).
3) O-Phospho-L-serine => L-Serine. O-Phospho-L-serine + H2O <=> L-Serine + Orthophosphate (R00582, EC 3.1.3.3). Catalysed by phosphoserine phosphatase: TBLA0B07560 (TBLA_0B07560).

Proline biosynthesis, glutamate => proline (module M00015, complete in this genome):
1) L-Glutamate => L-Glutamyl 5-phosphate. ATP + L-Glutamate <=> ADP + L-Glutamyl 5-phosphate (R00239, EC 2.7.2.11). Catalysed by glutamate 5-kinase: TBLA0A02920 (TBLA_0A02920).
2) L-Glutamyl 5-phosphate => L-Glutamate 5-semialdehyde. L-Glutamate 5-semialdehyde + Orthophosphate + NADP+ <=> L-Glutamyl 5-phosphate + NADPH + H+ (R03313, EC 1.2.1.41). Catalysed by glutamate-5-semialdehyde dehydrogenase: TBLA0E02380 (TBLA_0E02380).
3) L-Glutamate 5-semialdehyde => (S)-1-Pyrroline-5-carboxylate. L-Glutamate 5-semialdehyde <=> (S)-1-Pyrroline-5-carboxylate + H2O (R03314). Non-enzymatic.
4) (S)-1-Pyrroline-5-carboxylate => L-Proline. L-Proline + NADP+ <=> (S)-1-Pyrroline-5-carboxylate + NADPH + H+ (R01251, EC 1.5.1.2). Catalysed by pyrroline-5-carboxylate reductase: TBLA0F02890 (TBLA_0F02890).

Arginine biosynthesis, ornithine => arginine (module M00844, complete in this genome):
1) Carbamoyl phosphate + L-Ornithine => L-Citrulline. Carbamoyl phosphate + L-Ornithine <=> Orthophosphate + L-Citrulline (R01398, EC 2.1.3.3). Catalysed by ornithine carbamoyltransferase: TBLA0D05410 (TBLA_0D05410).
2) L-Citrulline + L-Aspartate => N-(L-Arginino)succinate. ATP + L-Citrulline + L-Aspartate <=> AMP + Diphosphate + N-(L-Arginino)succinate (R01954, EC 6.3.4.5). Catalysed by argininosuccinate synthase: TBLA0C05710 (TBLA_0C05710).
3) N-(L-Arginino)succinate => L-Arginine + Fumarate. N-(L-Arginino)succinate <=> Fumarate + L-Arginine (R01086, EC 4.3.2.1). Catalysed by argininosuccinate lyase: TBLA0F03480 (TBLA_0F03480).

Cysteine biosynthesis, homocysteine + serine => cysteine (module M00338, complete in this genome):
1) L-Serine + L-Homocysteine => L-Cystathionine. L-Serine + L-Homocysteine <=> L-Cystathionine + H2O (R01290, EC 4.2.1.22). Catalysed by cystathionine beta-synthase: TBLA0E01580 (TBLA_0E01580).
2) L-Cystathionine => L-Cysteine. L-Cystathionine + H2O <=> L-Cysteine + Ammonia + 2-Oxobutanoate (R01001, EC 4.4.1.1). Catalysed by cystathionine gamma-lyase: TBLA0E02240 (TBLA_0E02240).

Methionine biosynthesis, aspartate => homoserine => methionine (module M00017, partly present):
1) L-Aspartate => 4-Phospho-L-aspartate. Reaction R00480 (TBLA0D04180), as in step 1 of module M00018.
2) 4-Phospho-L-aspartate => L-Aspartate 4-semialdehyde. Reaction R02291 (TBLA0H01200), as in step 2 of module M00018.
3) L-Aspartate 4-semialdehyde => L-Homoserine. Reaction R01773 (TBLA0E04890), as in step 3 of module M00018. Alternatively: Reaction R01775 (TBLA0E04890), as in step 3 of module M00018.
4) L-Homoserine => O-Succinyl-L-homoserine. Succinyl-CoA + L-Homoserine <=> CoA + O-Succinyl-L-homoserine (R01777, EC 2.3.1.46). Catalysed by homoserine O-acetyltransferase/O-succinyltransferase: TBLA0A05310 (TBLA_0A05310).
5) O-Succinyl-L-homoserine => L-Cystathionine. O-Succinyl-L-homoserine + L-Cysteine <=> L-Cystathionine + Succinate (R03260, EC 2.5.1.48). Catalysed by cystathionine gamma-synthase: TBLA0E04790 (TBLA_0E04790).
6) From the product of step 3: L-Homoserine => O-Phospho-L-homoserine. Reaction R01771 (TBLA0A10450), as in step 4 of module M00018.
7) O-Phospho-L-homoserine => L-Cystathionine. Reaction R13363. No gene is listed for this step.
8) L-Cystathionine => L-Homocysteine. Reaction R01286. No gene is listed for this step.
9) L-Homocysteine => L-Methionine. 5-Methyltetrahydropteroyltri-L-glutamate + L-Homocysteine <=> Tetrahydropteroyltri-L-glutamate + L-Methionine (R04405, EC 2.1.1.14). Catalysed by 5-methyltetrahydropteroyltriglutamate--homocysteine methyltransferase: TBLA0I00500 (TBLA_0I00500).

Lysine biosynthesis, AAA pathway, 2-oxoglutarate => 2-aminoadipate => lysine (module M00030, partly present):
1) 2-Oxoglutarate + Acetyl-CoA => (R)-2-Hydroxybutane-1,2,4-tricarboxylate. Reaction R00271 (TBLA0A05940), as in step 1 of module M00433.
2) (R)-2-Hydroxybutane-1,2,4-tricarboxylate => (Z)-But-1-ene-1,2,4-tricarboxylate. Reaction R03444 (TBLA0J00580), as in step 2 of module M00433.
3) (Z)-But-1-ene-1,2,4-tricarboxylate => Homoisocitrate. Reaction R04371 (TBLA0A01460), as in step 3 of module M00433.
4) Homoisocitrate => 2-Oxoadipate. Reaction R01934 (TBLA0B05940), as in step 4 of module M00433.
5) 2-Oxoadipate <=> L-2-Aminoadipate. Reaction R01939. No gene is listed for this step.
6) L-2-Aminoadipate => L-2-Aminoadipate adenylate. L-2-Aminoadipate + ATP <=> L-2-Aminoadipate adenylate + Diphosphate (R03098, EC 1.2.1.95). Catalysed by L-2-aminoadipate reductase: TBLA0H01500 (TBLA_0H01500).
7) L-2-Aminoadipate adenylate => alpha-Aminoadipoyl-S-acyl enzyme. L-2-Aminoadipate adenylate + Holo-Lys2 <=> alpha-Aminoadipoyl-S-acyl enzyme + AMP (R04863, EC 1.2.1.95). Catalysed by L-2-aminoadipate reductase: TBLA0H01500.
8) alpha-Aminoadipoyl-S-acyl enzyme => L-2-Aminoadipate 6-semialdehyde. alpha-Aminoadipoyl-S-acyl enzyme + NADPH + H+ <=> L-2-Aminoadipate 6-semialdehyde + Holo-Lys2 + NADP+ (R04390, EC 1.2.1.95). Catalysed by L-2-aminoadipate reductase: TBLA0H01500.
9) L-2-Aminoadipate 6-semialdehyde => N6-(L-1,3-Dicarboxypropyl)-L-lysine. N6-(L-1,3-Dicarboxypropyl)-L-lysine + NADP+ + H2O <=> L-Glutamate + L-2-Aminoadipate 6-semialdehyde + NADPH + H+ (R02315, EC 1.5.1.10). Catalysed by saccharopine dehydrogenase (NADP+, L-glutamate forming): TBLA0F00190 (TBLA_0F00190).
10) N6-(L-1,3-Dicarboxypropyl)-L-lysine => L-Lysine. N6-(L-1,3-Dicarboxypropyl)-L-lysine + NAD+ + H2O <=> L-Lysine + 2-Oxoglutarate + NADH + H+ (R00715, EC 1.5.1.7). Catalysed by saccharopine dehydrogenase (NAD+, L-lysine forming): TBLA0C01000 (TBLA_0C01000).

Phenylalanine biosynthesis, chorismate => phenylpyruvate => phenylalanine (module M00024, partly present):
1) Chorismate <=> Prephenate (R01715, EC 5.4.99.5). Catalysed by chorismate mutase: TBLA0B02430 (TBLA_0B02430).
2) Prephenate => Phenylpyruvate. Prephenate <=> Phenylpyruvate + H2O + CO2 (R01373, EC 4.2.1.51). Catalysed by prephenate dehydratase: TBLA0A07920 (TBLA_0A07920).
3) Phenylpyruvate => L-Phenylalanine. L-Phenylalanine + 2-Oxoglutarate <=> Phenylpyruvate + L-Glutamate (R00694, EC 2.6.1.1). Catalysed by aspartate aminotransferase, cytoplasmic: TBLA0B09330 (TBLA_0B09330); aspartate aminotransferase, mitochondrial: TBLA0I01180 (TBLA_0I01180).

Tyrosine biosynthesis, chorismate => HPP => tyrosine (module M00025, partly present):
1) Chorismate => Prephenate. Reaction R01715 (TBLA0B02430), as in step 1 of module M00024.
2) Prephenate => 3-(4-Hydroxyphenyl)pyruvate. Prephenate + NADP+ <=> 3-(4-Hydroxyphenyl)pyruvate + CO2 + NADPH + H+ (R01730, EC 1.3.1.13). Catalysed by prephenate dehydrogenase (NADP+): TBLA0E04010 (TBLA_0E04010).
3) 3-(4-Hydroxyphenyl)pyruvate => L-Tyrosine. L-Tyrosine + 2-Oxoglutarate <=> 3-(4-Hydroxyphenyl)pyruvate + L-Glutamate (R00734, EC 2.6.1.1). Catalysed by aspartate aminotransferase, cytoplasmic: TBLA0B09330; aspartate aminotransferase, mitochondrial: TBLA0I01180.

Ornithine biosynthesis, glutamate => ornithine (module M00028, partly present):
1) L-Glutamate => N-Acetyl-L-glutamate. Acetyl-CoA + L-Glutamate <=> CoA + N-Acetyl-L-glutamate (R00259, EC 2.3.1.1). Catalysed by amino-acid N-acetyltransferase: TBLA0C02700 (TBLA_0C02700); glutamate N-acetyltransferase / amino-acid N-acetyltransferase: TBLA0C00780 (TBLA_0C00780).
2) N-Acetyl-L-glutamate => N-Acetyl-L-glutamate 5-phosphate. Reaction R02649. No gene is listed for this step.
3) N-Acetyl-L-glutamate 5-phosphate => N-Acetyl-L-glutamate 5-semialdehyde. Reaction R03443. No gene is listed for this step.
4) N-Acetyl-L-glutamate 5-semialdehyde => N-Acetylornithine. N-Acetylornithine + 2-Oxoglutarate <=> N-Acetyl-L-glutamate 5-semialdehyde + L-Glutamate (R02283, EC 2.6.1.11). Catalysed by acetylornithine aminotransferase: TBLA0H00200 (TBLA_0H00200).
5) N-Acetylornithine => L-Ornithine. N-Acetylornithine + L-Glutamate <=> L-Ornithine + N-Acetyl-L-glutamate (R02282, EC 2.3.1.35). Catalysed by glutamate N-acetyltransferase / amino-acid N-acetyltransferase: TBLA0C00780.

Formaldehyde assimilation, ribulose monophosphate pathway (module M00345, partly present):
1) D-Ribulose 5-phosphate + Formaldehyde <=> D-arabino-Hex-3-ulose 6-phosphate. Reaction R05338. No gene is listed for this step.
2) D-arabino-Hex-3-ulose 6-phosphate <=> D-Fructose 6-phosphate. Reaction R05339. No gene is listed for this step.
3) D-Fructose 6-phosphate <=> D-Fructose 1,6-bisphosphate. ATP + D-Fructose 6-phosphate <=> ADP + D-Fructose 1,6-bisphosphate (R00756, EC 2.7.1.11). Catalysed by 6-phosphofructokinase 1: TBLA0B05760 (TBLA_0B05760), TBLA0G01660 (TBLA_0G01660).
4) D-Fructose 1,6-bisphosphate <=> D-Glyceraldehyde 3-phosphate. D-Fructose 1,6-bisphosphate <=> Glycerone phosphate + D-Glyceraldehyde 3-phosphate (R01068, EC 4.1.2.13). Catalysed by fructose-bisphosphate aldolase, class II: TBLA0G01820 (TBLA_0G01820), TBLA0H02680 (TBLA_0H02680).

Further reactions:
  L-Threonine => 2-Oxobutanoate. L-Threonine <=> 2-Oxobutanoate + Ammonia (R00996, EC 4.3.1.19). Catalysed by threonine dehydratase: TBLA0C05070 (TBLA_0C05070); L-serine/L-threonine ammonia-lyase: TBLA0A04920 (TBLA_0A04920).
  L-Methionine => S-Adenosyl-L-methionine. Orthophosphate + Diphosphate + S-Adenosyl-L-methionine <=> ATP + L-Methionine + H2O (R00177, EC 2.5.1.6). Catalysed by S-adenosylmethionine synthetase: TBLA0B00450 (TBLA_0B00450).
  L-Arginine => L-Ornithine + Urea. L-Arginine + H2O <=> L-Ornithine + Urea (R00551, EC 3.5.3.1). Catalysed by arginase: TBLA0B04280 (TBLA_0B04280).
  D-erythro-3-Methylmalate => 2-Oxobutanoate. 2-Oxobutanoate + CO2 + NADH + H+ <=> D-erythro-3-Methylmalate + NAD+ (R00994, EC 1.1.1.85). Catalysed by 3-isopropylmalate dehydrogenase: TBLA0C01500 (TBLA_0C01500).
  L-Arogenate => L-Phenylalanine. L-Arogenate <=> L-Phenylalanine + H2O + CO2 (R00691, EC 4.2.1.51). Catalysed by prephenate dehydratase: TBLA0A07920.
  O-Acetyl-L-serine + Hydrogen sulfide => L-Cysteine. O-Acetyl-L-serine + Hydrogen sulfide <=> L-Cysteine + Acetate (R00897, EC 2.5.1.47). Catalysed by cysteine synthase: TBLA0E01230 (TBLA_0E01230); O-acetylhomoserine/O-acetylserine sulfhydrylase: TBLA0C04400 (TBLA_0C04400).
  D-Ribose 5-phosphate => 5-Phospho-alpha-D-ribose 1-diphosphate. ATP + D-Ribose 5-phosphate <=> AMP + 5-Phospho-alpha-D-ribose 1-diphosphate (R01049, EC 2.7.6.1). Catalysed by ribose-phosphate pyrophosphokinase: TBLA0C02110 (TBLA_0C02110), TBLA0D00610 (TBLA_0D00610), TBLA0F00830 (TBLA_0F00830), TBLA0G02320 (TBLA_0G02320), TBLA0I01500 (TBLA_0I01500), TBLA0I03110 (TBLA_0I03110).
  5-(5-Phospho-D-ribosylaminoformimino)-1-(5-phosphoribosyl)-imidazole-4-carboxamide <=> N-(5'-Phospho-D-1'-ribulosylformimino)-5-amino-1-(5''-phospho-D-ribosyl)-4-imidazolecarboxamide (R04640, EC 5.3.1.16). Catalysed by phosphoribosylformimino-5-aminoimidazole carboxamide ribotide isomerase: TBLA0J01530 (TBLA_0J01530).
  Pyruvate => Oxaloacetate. ATP + Pyruvate + HCO3- <=> ADP + Orthophosphate + Oxaloacetate (R00344, EC 6.4.1.1). Catalysed by pyruvate carboxylase: TBLA0A09990 (TBLA_0A09990), TBLA0F02480 (TBLA_0F02480).
  3-Methyl-2-oxobutanoic acid => alpha-Isopropylmalate. alpha-Isopropylmalate + CoA <=> Acetyl-CoA + 3-Methyl-2-oxobutanoic acid + H2O (R01213, EC 2.3.3.13). Catalysed by 2-isopropylmalate synthase: TBLA0B01350 (TBLA_0B01350).
  alpha-Isopropylmalate => (2R,3S)-3-Isopropylmalate. (2R,3S)-3-Isopropylmalate <=> alpha-Isopropylmalate (R10170, EC 4.2.1.33). Catalysed by 3-isopropylmalate dehydratase: TBLA0A09030 (TBLA_0A09030).
  (2R,3S)-3-Isopropylmalate => 4-Methyl-2-oxopentanoate. (2R,3S)-3-Isopropylmalate + NAD+ <=> 4-Methyl-2-oxopentanoate + CO2 + NADH + H+ (R10052, EC 1.1.1.85). Catalysed by 3-isopropylmalate dehydrogenase: TBLA0C01500.
  L-Aspartate <=> Oxaloacetate. L-Aspartate + 2-Oxoglutarate <=> Oxaloacetate + L-Glutamate (R00355, EC 2.6.1.1). Catalysed by aspartate aminotransferase, cytoplasmic: TBLA0B09330; aspartate aminotransferase, mitochondrial: TBLA0I01180.
  L-Aspartate => L-Asparagine. ATP + L-Aspartate + L-Glutamine + H2O <=> AMP + Diphosphate + L-Asparagine + L-Glutamate (R00578, EC 6.3.5.4). Catalysed by asparagine synthase (glutamine-hydrolysing): TBLA0C04430 (TBLA_0C04430).
  L-Glutamate => L-Glutamine. ATP + L-Glutamate + Ammonia <=> ADP + Orthophosphate + L-Glutamine (R00253, EC 6.3.1.2). Catalysed by glutamine synthetase: TBLA0I00850 (TBLA_0I00850).
  L-Threonine <=> Glycine. L-Threonine <=> Glycine + Acetaldehyde (R00751, EC 4.1.2.48). Catalysed by threonine aldolase: TBLA0D03820 (TBLA_0D03820).
  Glycine <=> L-Serine. 5,10-Methylenetetrahydrofolate + Glycine + H2O <=> Tetrahydrofolate + L-Serine (R00945, EC 2.1.2.1). Catalysed by glycine hydroxymethyltransferase: TBLA0D02490 (TBLA_0D02490), TBLA0F03390 (TBLA_0F03390), TBLA0G03400 (TBLA_0G03400).
  L-Serine => Pyruvate. L-Serine <=> Pyruvate + Ammonia (R00220, EC 4.3.1.17, 4.3.1.19). Catalysed by threonine dehydratase: TBLA0C05070; L-serine/L-threonine ammonia-lyase: TBLA0A04920.
  L-2-Aminoadipate => L-2-Aminoadipate 6-semialdehyde. L-2-Aminoadipate 6-semialdehyde + NADP+ + AMP + Diphosphate <=> L-2-Aminoadipate + NADPH + H+ + ATP (R11679, EC 1.2.1.95). Catalysed by L-2-aminoadipate reductase: TBLA0H01500.
  2-Oxoglutarate <=> L-Glutamate. L-Alanine + 2-Oxoglutarate <=> Pyruvate + L-Glutamate (R00258, EC 2.6.1.2). Catalysed by alanine transaminase: TBLA0E04440 (TBLA_0E04440), TBLA0F03060 (TBLA_0F03060), TBLA0G01630 (TBLA_0G01630).
  (S)-1-Pyrroline-5-carboxylate => L-Proline. L-Proline + NAD+ <=> (S)-1-Pyrroline-5-carboxylate + NADH + H+ (R01248, EC 1.5.1.2). Catalysed by pyrroline-5-carboxylate reductase: TBLA0F02890.
  O-Phospho-L-serine => L-Cysteine. O-Phospho-L-serine + Hydrogen sulfide <=> L-Cysteine + Orthophosphate (R07274, EC 2.5.1.47). Catalysed by cysteine synthase: TBLA0E01230.
  L-Leucine <=> 4-Methyl-2-oxopentanoate. L-Leucine + 2-Oxoglutarate <=> 4-Methyl-2-oxopentanoate + L-Glutamate (R01090, EC 2.6.1.42). Catalysed by branched-chain amino acid aminotransferase: TBLA0A10720, TBLA0E05010.

Modules complete in this genome:
  Valine/isoleucine biosynthesis, pyruvate => valine / 2-oxobutanoate => isoleucine (M00019)
  Serine biosynthesis, glycerate-3P => serine (M00020)
  Shikimate pathway, phosphoenolpyruvate + erythrose-4P => chorismate (M00022)
  Tryptophan biosynthesis, chorismate => tryptophan (M00023)
  Cysteine biosynthesis, homocysteine + serine => cysteine (M00338)
  Citrate cycle, first carbon oxidation, oxaloacetate => 2-oxoglutarate (M00010)
  Glycolysis, core module involving three-carbon compounds (M00002)
  PRPP biosynthesis, ribose-5P => PRPP (M00005)
  Lysine biosynthesis, 2-oxoglutarate => 2-oxoadipate (M00433)
  Pentose phosphate pathway, non-oxidative phase, fructose-6P => ribose-5P (M00007)
  Proline biosynthesis, glutamate => proline (M00015)
  Threonine biosynthesis, aspartate => homoserine => threonine (M00018)
  Isoleucine biosynthesis, threonine => 2-oxobutanoate => isoleucine (M00570)
  Leucine biosynthesis, 2-oxoisovalerate => 2-oxoisocaproate (M00432)
  Arginine biosynthesis, ornithine => arginine (M00844)
